One subsystem of KBase model GCF_000816085.1, a genome-scale metabolic model of Staphylococcus hyicus: 3 reactions and 1 gene.
The model file names no subsystems; reactions are grouped by the subsystem or pathway that their identifiers have in BiGG, VMH, KEGG or MetaCyc, so a group may be only a fragment of its pathway.

reaction | equation | compartment | EC | gene rule | PMID
salicylate,NADH:oxygen oxidoreductase (1-hydroxylating,decarboxylating) | NADH + O2 + 2 H+ + 3-Methylsalicylate → H2O + NAD + CO2 + 3-Methylcatechol | cytosol | 1.14.13.1 | SHYC_RS02820 | -
salicylate,NADH:oxygen oxidoreductase (1-hydroxylating,decarboxylating) | NADH + O2 + 2 H+ + m-Cresotic acid → H2O + NAD + CO2 + 4-Methylcatechol | cytosol | 1.14.13.1 | SHYC_RS02820 | -
salicylate,NADH:oxygen oxidoreductase (1-hydroxylating,decarboxylating) | NADH + O2 + 2 H+ + 4-Hydroxymethylsalicylate → H2O + NAD + CO2 + 4-Hydroxymethylcatechol | cytosol | 1.14.13.1 | SHYC_RS02820 | -

Subsystem: Naphthalene degradation